Pentose phosphate pathway in Salmonella enterica subsp enterica serovar Agona str 28 O 08
Subsystem of AGORA2 Salmonella enterica subsp enterica serovar Agona str 28 O 08, a genome-scale metabolic model of Salmonella enterica subsp enterica serovar Agona str 28 O 08, version 2.01. It holds 30 reactions and 54 genes.

- 5-Dehydro-D-gluconate + H+ + NADPH <=> D-gluconate + NADP+ in the cytosol. 5-dehydro-D-gluconate reductase (EC 1.1.1.69), encoded by (SA28_RS14365 or SA28_RS25585) or (WP_000998688.1 or WP_000125688.1). MetaNetX MNXR7181.
- Gluconolactone + H2O <=> D-gluconate + H+ in the cytosol. D-Glucono-1,5-lactone lactonohydrolase (EC 3.1.1.17), encoded by WP_000210991.1. MetaNetX MNXR5689.
- D-gluconate => 2-Dehydro-3-deoxy-D-gluconate + H2O in the cytosol. Gluconate dehydratase (EC 4.2.1.39), encoded by SA28_RS20900 or WP_001273722.1. MetaNetX MNXR7637.
- ATP + D-gluconate => 6-Phospho-D-gluconate + ADP + H+ in the cytosol. gluconokinase (EC 2.7.1.12), encoded by (SA28_RS25595 or SA28_RS09625 or WP_000108340.1) or (SA28_RS25595 or SA28_RS09625 or WP_000108340.1). Rhea 19436; KEGG R01737; MetaNetX MNXR100390.
- 6-Phospho-D-gluconate => 2-Dehydro-3-deoxy-D-gluconate 6-phosphate + H2O in the cytosol. 6-phosphogluconate dehydratase (EC 4.2.1.12), encoded by 1265615.3.1061_2.peg. MetaNetX MNXR1874.
- 2-Dehydro-3-deoxy-D-gluconate 6-phosphate => Glyceraldehyde 3-phosphate + Pyruvate in the cytosol. 2-dehydro-3-deoxy-phosphogluconate aldolase (EC 4.1.2.14), no gene assigned.
- Glyceraldehyde 3-phosphate + Sedoheptulose 7-phosphate <=> D-Erythrose 4-phosphate + D-Fructose 6-phosphate in the cytosol. Transaldolase (EC 2.2.1.2), encoded by 1265615.3.3455_41.peg or 1265615.3.3968_41.peg. KEGG R01827; MetaNetX MNXR104715.
- Sedoheptulose 1,7-bisphosphate <=> Dihydroxyacetone phosphate + D-Erythrose 4-phosphate in the cytosol. Sedoheptulose 1,7-bisphosphate D-glyceraldehyde-3-phosphate-lyase (EC 4.1.2.13), encoded by SA28_RS07135 or SA28_RS26270. MetaNetX MNXR2186.
- D-Erythrose 4-phosphate + D-xylulose 5-phosphate(2-) <=> D-Fructose 6-phosphate + Glyceraldehyde 3-phosphate in the cytosol. Transketolase (EC 2.2.1.1), encoded by 1265615.3.2384_43.peg or 1265615.3.2385_44.peg or 1265615.3.3967_42.peg or 1265615.3.54_42.peg. KEGG R01830; MetaNetX MNXR104869.
- H+ + Thiamine diphosphate + D-xylulose 5-phosphate(2-) <=> alpha,beta-Dihydroxyethyl-ThDP + Glyceraldehyde 3-phosphate in the cytosol. D-xylulose-5-phosphate:thiamin diphosphate glycolaldehydetransferase, encoded by WP_000006778.1.
- alpha-D-Ribose 5-phosphate + D-xylulose 5-phosphate(2-) <=> Glyceraldehyde 3-phosphate + Sedoheptulose 7-phosphate in the cytosol. Transketolase (EC 2.2.1.1), encoded by 1265615.3.2384_43.peg or 1265615.3.2385_44.peg or 1265615.3.3967_42.peg or 1265615.3.54_42.peg. MetaNetX MNXR104868.
- ATP + Sedoheptulose 7-phosphate => ADP + H+ + Sedoheptulose 1,7-bisphosphate in the cytosol. ATPSedoheptulose 7-phosphate 1-phosphotransferase (EC 2.7.1.11), encoded by SA28_RS19790. MetaNetX MNXR4174.
- 6-Phospho-D-gluconate + NADP+ => CO2 + NADPH + D-ribulose 5-phosphate(2-) in the cytosol. Phosphogluconate Dehydrogenase (EC 1.1.1.351, 1.1.1.44), encoded by 1265615.3.2218_18.peg. Rhea 10119; KEGG R01528; MetaNetX MNXR100389.
- D-ribulose 5-phosphate(2-) <=> D-xylulose 5-phosphate(2-) in the cytosol. Ribulose 5-Phosphate 3-Epimerase (EC 5.1.3.1), encoded by (SA28_RS19875 or SA28_RS28175 or WP_000816286.1) or (WP_001747576.1 or SA28_RS16880). KEGG R01529; MetaNetX MNXR104083.
- alpha-D-Ribose 5-phosphate <=> D-ribulose 5-phosphate(2-) in the cytosol. Ribose-5-Phosphate Isomerase (EC 5.3.1.6), encoded by SA28_RS07110 or WP_000189741.1. MetaNetX MNXR104084.
- ATP + 2-deoxy-D-ribose => 2-deoxy-D-ribose 5-phosphate(2-) + ADP + H+ in the cytosol. Deoxyribokinase (EC 2.7.1.15), encoded by WP_001520529.1 or SA28_RS23255 or WP_000844730.1 or SA28_RS21395 or WP_000350272.1. Rhea 30874; KEGG R02750; MetaNetX MNXR97781.
- 2-deoxy-D-ribose 5-phosphate(2-) => Acetaldehyde + Glyceraldehyde 3-phosphate in the cytosol. Deoxyribose-Phosphate Aldolase (EC 4.1.2.4), no gene assigned. Rhea 12824; KEGG R01066; MetaNetX MNXR97787.
- 2-Deoxy-D-ribose 1-phosphate <=> 2-deoxy-D-ribose 5-phosphate(2-) in the cytosol. 2-Deoxy-D-Ribose 1-Phosphate 1, 5-Phosphomutase Ec:5.4.2.7, encoded by (WP_000816454.1 or SA28_RS22245) or SA28_RS15165. MetaNetX MNXR4396.
- D-Glucose 6-phosphate + NADP+ => 6-phospho-D-glucono-1,5-lactone + H+ + NADPH in the cytosol. glucose 6-phosphate dehydrogenase, encoded by SA28_RS11760 or (WP_000301711.1 or WP_000240837.1).
- 6-phospho-D-glucono-1,5-lactone + H2O => 6-Phospho-D-gluconate + H+ in the cytosol. 6-Phosphogluconolactonase (EC 3.1.1.31), encoded by 1265615.3.3872_32.peg. Rhea 12559; KEGG R02035; MetaNetX MNXR102539.
- D-glucose [periplasm] + H2O [periplasm] + Ubiquinone-8 [cytosol] => D-gluconate [periplasm] + H+ [periplasm] + Ubiquinol-8 [cytosol]. Glucose dehydrogenase (ubiquinone-8 as acceptor), periplasmatic, no gene assigned.
- Sedoheptulose + ATP <=> Sedoheptulose 1-phosphate + ADP + H+ in the cytosol. ATP:Sedoheptulose 1-Phosphotransferase (EC 2.7.1.3), encoded by SA28_RS17370. KEGG R03819.
- 5-Dehydro-D-gluconate + H+ + NADH <=> L-Idonate + NAD+ in the cytosol. L-idonate 5-dehydrogenase (EC 1.1.1.264), encoded by (WP_000453362.1 or SA28_RS14375 or SA28_RS25590 or WP_001131634.1) or (SA28_RS25590 or WP_001131634.1 or WP_000453362.1 or SA28_RS14375). MetaNetX MNXR21918.
- 5-Dehydro-D-gluconate + H+ + NADPH => L-Idonate + NADP+ in the cytosol. L-indonate 5-dehydrogenase (NADP) (EC 1.1.1.264), encoded by (SA28_RS25590 or WP_001131634.1 or WP_000453362.1 or SA28_RS14375) or (SA28_RS14375 or WP_000453362.1 or WP_001131634.1 or SA28_RS25590). MetaNetX MNXR6719.
- alpha-D-Ribose 1-phosphate <=> alpha-D-Ribose 5-phosphate in the cytosol. Phosphopentomutase (EC 5.4.2.-, 5.4.2.2, 5.4.2.7), encoded by (SA28_RS22245 or WP_000816454.1) or SA28_RS15165. MetaNetX MNXR103115.
- ATP + alpha-D-Ribose 5-phosphate <=> AMP + H+ + 5-Phospho-alpha-D-ribose 1-diphosphate in the cytosol. Phosphoribosylpyrophosphate Synthetase (EC 2.7.6.1), encoded by (SA28_RS12480 or WP_001518537.1) or WP_000226841.1. MetaNetX MNXR103215.
- ATP + D-ribose => ADP + H+ + alpha-D-Ribose 5-phosphate in the cytosol. Ribokinase (EC 2.7.1.15), encoded by WP_000844730.1 or WP_000350272.1 or SA28_RS21395 or SA28_RS23255 or WP_001520529.1. MetaNetX MNXR103431.
- ATP + D-ribulose => ADP + H+ + D-ribulose 5-phosphate(2-) in the cytosol. D-Ribulokinase (EC 2.7.1.47), encoded by (WP_000951827.1 or SA28_RS08000) or (SA28_RS26240 or WP_001182167.1).
- ATP + L-Ribulose => ADP + H+ + L-Ribulose 5-phosphate in the cytosol. L-ribulokinase (L-ribulose) (EC 2.7.1.16), encoded by WP_000951827.1 or SA28_RS08000. MetaNetX MNXR5448.
- ATP + D-xylulose => ADP + H+ + D-xylulose 5-phosphate(2-) in the cytosol. Xylulokinase (EC 2.7.1.17), encoded by SA28_RS10770. KEGG R01639; MetaNetX MNXR105255.